Inositol phosphate metabolism in Moraxella catarrhalis O35E
Subsystem of AGORA2 Moraxella catarrhalis O35E, a genome-scale metabolic model of Moraxella catarrhalis O35E, version 2.01. It holds 6 reactions and 7 genes.
Reactions are grouped by the subsystem they have in other AGORA2 strains.

- ATP + 1D-myo-inositol 1,4,5-trisphosphate(6-) => ADP + H+ + 1D-myo-inositol 1,3,4,5-tetrakisphosphate(8-) in the cytoplasm. Inositol-1, 4, 5-Trisphosphate 3-Kinase, encoded by WP_003673081.1 or EA1_RS03700.
- H2O + 1D-myo-inositol 1-phosphate(2-) => myo-inositol + phosphate in the cytoplasm. Myo-Inositol 1-Phosphatase (EC 3.1.3.25), encoded by EA1_RS06260.
- H2O + 1D-myo-inositol 3-phosphate(2-) => myo-inositol + phosphate in the cytoplasm. Myo-Inositol 3-Phosphatase (EC 3.1.3.25), encoded by EA1_RS06260.
- H2O + 1D-myo-inositol 4-phosphate(2-) => myo-inositol + phosphate in the cytoplasm. Myo-Inositol 4-Phosphatase (EC 3.1.3.25), encoded by EA1_RS06260.
- H2O + myo-inositol hexakisphosphate(12-) <=> myo-inositol 1,3,4,5,6-pentakisphosphate(10-) + phosphate in the cytoplasm. myo-Inositol-hexakisphosphate 6-phosphohydrolase, encoded by EA1_RS07515 or EA1_RS03040 or EA1_RS01975.
- ATP + 1-phosphatidyl-1D-myo-inositol 4-phosphate(3-) <=> ADP + H+ + phosphatidylinositol 4,5-bisphosphate in the cytoplasm. ATP:1-phosphatidyl-1D-myo-inositol-4-phosphate 5-phosphotransferase, encoded by WP_003657653.1.

Genes: WP_003673081.1, EA1_RS03700, EA1_RS06260, EA1_RS07515, EA1_RS03040, EA1_RS01975, WP_003657653.1